Pathway: Metabolic pathways - Citrobacter farmeri (part 7 of 10)
KEGG pathway cfar01100
Organism: Citrobacter farmeri (Prokaryotes > Bacteria > Enterobacteria > Citrobacter)
Derived from the reference map by orthology, which does not show that the pathway is active here.

Further reactions:
  3-Oxostearoyl-[acp] <=> (3R)-3-Hydroxyoctadecanoyl-[acyl-carrier protein]. 3-Oxostearoyl-[acp] + NADPH + H+ <=> (3R)-3-Hydroxyoctadecanoyl-[acyl-carrier protein] + NADP+ (R07763, EC 1.1.1.100). Catalysed by 3-oxoacyl-[acyl-carrier protein] reductase: CI104_01265, fabG, CI104_20765, CI104_22825.
  (3R)-3-Hydroxyoctadecanoyl-[acyl-carrier protein] <=> (2E)-Octadecenoyl-[acp]. (3R)-3-Hydroxyoctadecanoyl-[acyl-carrier protein] <=> (2E)-Octadecenoyl-[acp] + H2O (R07764, EC 2.3.1.-, 4.2.1.-). Catalysed by 3-hydroxyacyl-[acyl-carrier-protein] dehydratase: fabZ.
  (2E)-Octadecenoyl-[acp] <=> Octadecanoyl-[acyl-carrier protein]. (2E)-Octadecenoyl-[acp] + NADH + H+ <=> Octadecanoyl-[acyl-carrier protein] + NAD+ (R07765, EC 1.3.1.9). Catalysed by enoyl-[acyl-carrier protein] reductase I: CI104_14025.
  Octanoic acid <=> [Lipoyl-carrier protein E2]-N6-octanoyl-L-lysine. ATP + Octanoic acid + Lipoyl-carrier protein E2 <=> [Lipoyl-carrier protein E2]-N6-octanoyl-L-lysine + AMP + Diphosphate (R12429, EC 6.3.1.20). Catalysed by lipoate---protein ligase: lplA (CI104_21160).
  Retinol <=> Retinal. Retinol + NAD+ <=> Retinal + NADH + H+ (R02124, EC 1.1.1.1). Catalysed by S-(hydroxymethyl)glutathione dehydrogenase / alcohol dehydrogenase: CI104_13580, CI104_25785, CI104_26390, CI104_27435; alcohol dehydrogenase, propanol-preferring: CI104_09930.
  CoA <=> Acyl-carrier protein. CoA + Apo-[acyl-carrier protein] <=> Adenosine 3',5'-bisphosphate + Acyl-carrier protein (R01625, EC 2.7.8.7, 2.7.8.-). Catalysed by holo-[acyl-carrier protein] synthase: acpS (CI104_18795); enterobactin synthetase component D / holo-[acyl-carrier protein] synthase: CI104_07270; 4'-phosphopantetheinyl transferase: CI104_01255.
  Acyl-carrier protein <=> Pantetheine 4'-phosphate. Acyl-carrier protein + H2O <=> Pantetheine 4'-phosphate + Apo-[acyl-carrier protein] (R01623, EC 3.1.4.14). Catalysed by acyl carrier protein phosphodiesterase: CI104_06215.
  Pantetheine 4'-phosphate <=> Dephospho-CoA. Dephospho-CoA + H2O <=> Pantetheine 4'-phosphate + AMP (R03036, EC 3.6.1.9). Catalysed by nucleoside triphosphate diphosphatase: CI104_20045.
  Butanoyl-CoA <=> Acetoacetyl-CoA. Butanoyl-CoA + Acetoacetate <=> Butanoic acid + Acetoacetyl-CoA (R01365, EC 2.8.3.9). Catalysed by acetate CoA/acetoacetate CoA-transferase alpha subunit: CI104_01625, CI104_17255; acetate CoA/acetoacetate CoA-transferase beta subunit: CI104_01620, CI104_17260.
  Acetoacetyl-CoA <=> Acetoacetate. Acetoacetyl-CoA + Acetate <=> Acetoacetate + Acetyl-CoA (R01359, EC 2.8.3.8). Catalysed by acetate CoA/acetoacetate CoA-transferase alpha subunit: CI104_01625, CI104_17255; acetate CoA/acetoacetate CoA-transferase beta subunit: CI104_01620, CI104_17260; acetate CoA-transferase: CI104_12055.
  (S)-3-Hydroxybutanoyl-CoA <=> (R)-3-Hydroxybutanoyl-CoA (R03276, EC 5.1.2.3). Catalysed by 3-hydroxyacyl-CoA dehydrogenase / enoyl-CoA hydratase / 3-hydroxybutyryl-CoA epimerase: fadJ; 3-hydroxyacyl-CoA dehydrogenase / enoyl-CoA hydratase / 3-hydroxybutyryl-CoA epimerase / enoyl-CoA isomerase: fadB.
  3-Oxopropanoate <=> beta-Alanine. beta-Alanine + 2-Oxoglutarate <=> 3-Oxopropanoate + L-Glutamate (R00908, EC 2.6.1.19). Catalysed by 4-aminobutyrate aminotransferase: CI104_01420; 4-aminobutyrate aminotransferase / (S)-3-amino-2-methylpropionate transaminase / 5-aminovalerate transaminase: CI104_19500.
  Propanoyl-CoA <=> Propanoyl phosphate. Propanoyl-CoA + Orthophosphate <=> Propanoyl phosphate + CoA (R00921, EC 2.3.1.222, 2.3.1.8). Catalysed by phosphate acetyltransferase: CI104_17595; phosphate propanoyltransferase: CI104_16230.
  Propanoyl-CoA <=> 2-Methylacetoacetyl-CoA. Propanoyl-CoA + Acetyl-CoA <=> CoA + 2-Methylacetoacetyl-CoA (R00927, EC 2.3.1.16). Catalysed by acetyl-CoA acyltransferase: fadI, fadA.
  2,5-Dichloro-4-oxohex-2-enedioate <=> 2,5-Dichloro-carboxymethylenebut-2-en-4-olide. 2,5-Dichloro-carboxymethylenebut-2-en-4-olide + H2O <=> 2,5-Dichloro-4-oxohex-2-enedioate (R06835, EC 3.1.1.45). Catalysed by carboxymethylenebutenolidase: CI104_04005, CI104_24720.
  Fumarate <=> L-Aspartate. L-Aspartate <=> Fumarate + Ammonia (R00490, EC 4.3.1.1). Catalysed by aspartate ammonia-lyase: CI104_20685, aspA (CI104_22705).
  L-Glutamate <=> L-Glutamine. L-Glutamine + H2O <=> L-Glutamate + Ammonia (R00256, EC 3.5.1.2, 6.3.5.5). Catalysed by glutaminase: CI104_07995, CI104_12910; carbamoyl-phosphate synthase large subunit: carB, CI104_16415; carbamoyl-phosphate synthase small subunit: CI104_04615.
  2-Oxoglutaramate <=> 2-Oxoglutarate. 2-Oxoglutaramate + H2O <=> 2-Oxoglutarate + Ammonia (R00269, EC 3.5.1.3). Catalysed by omega-amidase: CI104_05705.
  L-Glutamate <=> D-Glutamate (R00260, EC 5.1.1.3). Catalysed by glutamate racemase: CI104_23880.
  2-Oxoglutarate <=> L-Glutamate. 2 L-Glutamate + NADP+ <=> L-Glutamine + 2-Oxoglutarate + NADPH + H+ (R00114, EC 1.4.1.13). Catalysed by glutamate synthase (NADPH) large chain: CI104_02635; glutamate synthase (NADPH) small chain: CI104_02630.
  L-Glutamate <=> (S)-1-Pyrroline-5-carboxylate. (S)-1-Pyrroline-5-carboxylate + NAD+ + 2 H2O <=> L-Glutamate + NADH + H+ (R00707, EC 1.2.1.88). Catalysed by RHH-type transcriptional regulator, proline utilization regulon repressor / proline dehydrogenase / delta 1-pyrroline-5-carboxylate dehydrogenase: putA.
  2-Hydroxy-3-oxopropanoate <=> 2-Dehydro-3-deoxy-D-glucarate. 2-Hydroxy-3-oxopropanoate + Pyruvate <=> 2-Dehydro-3-deoxy-D-glucarate (R03277, EC 4.1.2.20). Catalysed by 2-dehydro-3-deoxyglucarate aldolase: CI104_03125.
  Glyoxylate <=> Glycolate. Glycolate + NADP+ <=> Glyoxylate + NADPH + H+ (R00465, EC 1.1.1.79). Catalysed by glyoxylate/hydroxypyruvate/2-ketogluconate reductase: CI104_00895; glyoxylate/hydroxypyruvate reductase: CI104_10215.
  (4R)-4-Hydroxy-2-oxoglutarate <=> L-erythro-4-Hydroxyglutamate. L-erythro-4-Hydroxyglutamate + 2-Oxoglutarate <=> (4R)-4-Hydroxy-2-oxoglutarate + L-Glutamate (R05052, EC 2.6.1.1). Catalysed by aspartate aminotransferase: CI104_09135.
  L-erythro-4-Hydroxyglutamate <=> L-1-Pyrroline-3-hydroxy-5-carboxylate. L-1-Pyrroline-3-hydroxy-5-carboxylate + NAD+ + 2 H2O <=> L-erythro-4-Hydroxyglutamate + NADH + H+ (R04444, EC 1.2.1.88). Catalysed by RHH-type transcriptional regulator, proline utilization regulon repressor / proline dehydrogenase / delta 1-pyrroline-5-carboxylate dehydrogenase: putA.
  L-erythro-4-Hydroxyglutamate <=> L-1-Pyrroline-3-hydroxy-5-carboxylate. L-1-Pyrroline-3-hydroxy-5-carboxylate + NADP+ + 2 H2O <=> L-erythro-4-Hydroxyglutamate + NADPH + H+ (R04445, EC 1.2.1.88). Catalysed by RHH-type transcriptional regulator, proline utilization regulon repressor / proline dehydrogenase / delta 1-pyrroline-5-carboxylate dehydrogenase: putA.
  L-erythro-4-Hydroxyglutamate <=> L-4-Hydroxyglutamate semialdehyde. L-erythro-4-Hydroxyglutamate + NADH + H+ <=> L-4-Hydroxyglutamate semialdehyde + NAD+ + H2O (R05051, EC 1.2.1.88). Catalysed by RHH-type transcriptional regulator, proline utilization regulon repressor / proline dehydrogenase / delta 1-pyrroline-5-carboxylate dehydrogenase: putA.
  Glycolaldehyde <=> Glycolate. Glycolaldehyde + NAD+ + H2O <=> Glycolate + NADH + H+ (R01333, EC 1.2.1.21). Catalysed by lactaldehyde dehydrogenase / glycolaldehyde dehydrogenase: CI104_13605.
  Pyridoxine <=> Pyridoxine phosphate. ATP + Pyridoxine <=> ADP + Pyridoxine phosphate (R01909, EC 2.7.1.35). Catalysed by pyridoxine kinase: CI104_12475, pdxK (CI104_18150).
  Glycine <=> L-2-Amino-3-oxobutanoic acid. Acetyl-CoA + Glycine <=> CoA + L-2-Amino-3-oxobutanoic acid (R00371, EC 2.3.1.29). Catalysed by glycine C-acetyltransferase: kbl (CI104_00615).
  Glycine <=> L-Threonine. L-Threonine <=> Glycine + Acetaldehyde (R00751, EC 4.1.2.48). Catalysed by threonine aldolase: CI104_08790.
  L-Threonine <=> L-2-Amino-3-oxobutanoic acid. L-Threonine + NAD+ <=> L-2-Amino-3-oxobutanoic acid + NADH + H+ (R01465, EC 1.1.1.103). Catalysed by threonine 3-dehydrogenase: CI104_00620.
  Ammonia <=> Hydroxylamine. Ammonia + NAD+ + H2O <=> Hydroxylamine + NADH + H+ (R00143, EC 1.7.99.1). Catalysed by hydroxylamine reductase: CI104_08810.
  Ammonia <=> Carbamoyl phosphate. ATP + Ammonia + HCO3- <=> ADP + Carbamoyl phosphate + H2O (R00150, EC 2.7.2.2). Catalysed by carbamate kinase: CI104_04350, CI104_20535, arcC (CI104_20925), arcC (CI104_22050).
  Carbamoyl phosphate + Oxamate <=> Oxalureate. Carbamoyl phosphate + Oxamate <=> Orthophosphate + Oxalureate (R02937, EC 2.1.3.5). Catalysed by oxamate carbamoyltransferase subunit AllF: CI104_04360.
  L-Aspartate <=> D-Aspartate (R00491, EC 5.1.1.13). Catalysed by aspartate racemase: CI104_20750, CI104_20840.
  Pyruvate <=> (S)-Lactate. (S)-Lactate + 2 Ferricytochrome c <=> Pyruvate + 2 Ferrocytochrome c + 2 H+ (R00196, EC 1.1.2.3). Catalysed by L-lactate dehydrogenase (cytochrome): lldD (CI104_00685).
  Acetate <=> Acetyl adenylate. ATP + Acetate <=> Diphosphate + Acetyl adenylate (R00316, EC 6.2.1.1). Catalysed by acetyl-CoA synthetase: acs.
  Acetyl adenylate <=> Acetyl-CoA. Acetyl adenylate + CoA <=> AMP + Acetyl-CoA (R00236, EC 6.2.1.1). Catalysed by acetyl-CoA synthetase: acs.
  Acetaldehyde <=> Acetate. Acetaldehyde + NADP+ + H2O <=> Acetate + NADPH + H+ (R00711, EC 1.2.1.-). Catalysed by aldehyde dehydrogenase: CI104_00755.
  Methylphosphonate <=> alpha-D-Ribose 1-methylphosphonate 5-triphosphate. ATP + Methylphosphonate <=> alpha-D-Ribose 1-methylphosphonate 5-triphosphate + Adenine (R10185, EC 2.7.8.37). Catalysed by alpha-D-ribose 1-methylphosphonate 5-triphosphate synthase subunit PhnL: phnL (CI104_23110); alpha-D-ribose 1-methylphosphonate 5-triphosphate synthase subunit PhnI: CI104_23095; alpha-D-ribose 1-methylphosphonate 5-triphosphate synthase subunit PhnH: CI104_23090; alpha-D-ribose 1-methylphosphonate 5-triphosphate synthase subunit PhnG: phnG (CI104_23085).
  alpha-D-Ribose 1-methylphosphonate 5-triphosphate <=> alpha-D-Ribose 1-methylphosphonate 5-phosphate. alpha-D-Ribose 1-methylphosphonate 5-triphosphate + H2O <=> alpha-D-Ribose 1-methylphosphonate 5-phosphate + Diphosphate (R10186, EC 3.6.1.63). Catalysed by alpha-D-ribose 1-methylphosphonate 5-triphosphate diphosphatase: CI104_23115.
  alpha-D-Ribose 1-methylphosphonate 5-phosphate <=> alpha-D-Ribose 1,2-cyclic phosphate 5-phosphate. alpha-D-Ribose 1-methylphosphonate 5-phosphate + S-Adenosyl-L-methionine + Reduced acceptor <=> alpha-D-Ribose 1,2-cyclic phosphate 5-phosphate + Methane + L-Methionine + 5'-Deoxyadenosine + Acceptor (R10204, EC 4.7.1.1). Catalysed by alpha-D-ribose 1-methylphosphonate 5-phosphate C-P lyase: CI104_23100.
  alpha-D-Ribose 1,2-cyclic phosphate 5-phosphate <=> D-Ribose 1,5-bisphosphate. alpha-D-Ribose 1,2-cyclic phosphate 5-phosphate + H2O <=> D-Ribose 1,5-bisphosphate (R10205, EC 3.1.4.55). Catalysed by phosphoribosyl 1,2-cyclic phosphate phosphodiesterase: CI104_23130.
  D-Ribose 1,5-bisphosphate <=> 5-Phospho-alpha-D-ribose 1-diphosphate. D-Ribose 1,5-bisphosphate + ATP <=> 5-Phospho-alpha-D-ribose 1-diphosphate + ADP (R06836, EC 2.7.4.23). Catalysed by ribose 1,5-bisphosphokinase: CI104_23120.
  Methylglyoxal <=> Pyruvate. Methylglyoxal + NAD+ + H2O <=> Pyruvate + NADH + H+ (R00203, EC 1.2.1.22). Catalysed by lactaldehyde dehydrogenase / glycolaldehyde dehydrogenase: CI104_13605.
  Acetyl phosphate <=> Acetate. Acetyl phosphate + H2O <=> Acetate + Orthophosphate (R00317, EC 3.6.1.7). Catalysed by acylphosphatase: CI104_09305.
  Pyruvate <=> Acetyl-CoA. Acetyl-CoA + Formate <=> CoA + Pyruvate (R00212, EC 2.3.1.54). Catalysed by formate C-acetyltransferase: pflB (CI104_03165), pflB (CI104_09005).
  Pyruvate <=> (R)-Lactate. (R)-Lactate + NAD+ <=> Pyruvate + NADH + H+ (R00704, EC 1.1.1.28). Catalysed by D-lactate dehydrogenase (quinone): CI104_16765; D-lactate dehydrogenase: CI104_13705.
  Pyruvate <=> L-Cysteine. L-Cysteine + H2O <=> Hydrogen sulfide + Pyruvate + Ammonia (R00782, EC 4.4.1.13, 4.4.1.28). Catalysed by cysteine-S-conjugate beta-lyase: CI104_03960, CI104_21535; cysteine-S-conjugate beta-lyase: CI104_12550; L-cysteine desulfidase: CI104_06470.
  L-Cystine <=> Thiocysteine. L-Cystine + H2O <=> Pyruvate + Ammonia + Thiocysteine (R02408, EC 4.4.1.13). Catalysed by cysteine-S-conjugate beta-lyase: CI104_03960, CI104_21535; cysteine-S-conjugate beta-lyase: CI104_12550.
  L-Cysteate <=> 3-Sulfopyruvate. L-Cysteate + 2-Oxoglutarate <=> 3-Sulfopyruvate + L-Glutamate (R02433, EC 2.6.1.1). Catalysed by aspartate aminotransferase: CI104_09135.
  L-Cysteate <=> Pyruvate. L-Cysteate + H2O <=> Pyruvate + HSO3- + Ammonia (R07634, EC 4.4.1.25). Catalysed by L-cysteate sulfo-lyase: CI104_20845.
  D-Alanine <=> D-Alanyl-D-alanine. ATP + 2 D-Alanine <=> ADP + Orthophosphate + D-Alanyl-D-alanine (R01150, EC 6.3.2.4). Catalysed by D-alanine-D-alanine ligase: ddl (CI104_04910), CI104_06045.
  Pyruvate <=> Mercaptopyruvate. Mercaptopyruvate + Thioredoxin <=> Hydrogen sulfide + Pyruvate + Thioredoxin disulfide (R03105, EC 2.8.1.2). Catalysed by thiosulfate/3-mercaptopyruvate sulfurtransferase: CI104_18575.
  L-Cysteine <=> D-Cysteine (R00903, EC 5.1.1.10). Catalysed by amino-acid racemase: CI104_20435.
  D-Cysteine <=> Pyruvate. D-Cysteine + H2O <=> Hydrogen sulfide + Ammonia + Pyruvate (R01874, EC 4.4.1.15). Catalysed by D-cysteine desulfhydrase: CI104_15780.
  Pyruvate <=> Acetate. Pyruvate + Ubiquinone + H2O <=> Acetate + Ubiquinol + CO2 (R03145, EC 1.2.5.1). Catalysed by pyruvate dehydrogenase (quinone): CI104_08795.
  3-Sulfinylpyruvate <=> 3-Sulfino-L-alanine. 3-Sulfino-L-alanine + 2-Oxoglutarate <=> 3-Sulfinylpyruvate + L-Glutamate (R02619, EC 2.6.1.1). Catalysed by aspartate aminotransferase: CI104_09135.
  L-Cysteine + [Enzyme]-cysteine <=> [Enzyme]-S-sulfanylcysteine. [Enzyme]-cysteine + L-Cysteine <=> [Enzyme]-S-sulfanylcysteine + L-Alanine (R07460, EC 2.8.1.7). Catalysed by cysteine desulfurase: CI104_18620.
  Pyruvate <=> (R)-Lactate. (R)-Lactate + Quinone <=> Pyruvate + Hydroquinone (R11591, EC 1.1.5.12). Catalysed by D-lactate dehydrogenase (quinone): CI104_16765.
  Mercaptopyruvate <=> L-Cysteine. L-Cysteine + 2-Oxoglutarate <=> Mercaptopyruvate + Glutamate (R00896, EC 2.6.1.1). Catalysed by aspartate aminotransferase: CI104_09135.
  Methylglyoxal <=> Hydroxyacetone. Methylglyoxal + NADPH + H+ <=> Hydroxyacetone + NADP+ (R02528, EC 1.1.1.-). Catalysed by NADP-dependent alcohol dehydrogenase: CI104_03940.
  Methylglyoxal <=> Hydroxyacetone. Methylglyoxal + NADH + H+ <=> Hydroxyacetone + NAD+ (R10718, EC 1.1.1.-). Catalysed by methylglyoxal reductase: CI104_11675.
  Phosphoenolpyruvate <=> Pyruvate. Nucleoside triphosphate + Pyruvate <=> NDP + Phosphoenolpyruvate (R02320, EC 2.7.1.40). Catalysed by pyruvate kinase: CI104_12170, pyk.
  Oxaloacetate <=> L-Aspartate. L-Aspartate + H2O + Oxygen <=> Oxaloacetate + Ammonia + Hydrogen peroxide (R00357, EC 1.4.3.16). Catalysed by L-aspartate oxidase: CI104_18855.
  L-Threonine <=> L-Threonine O-3-phosphate. L-Threonine + ATP <=> L-Threonine O-3-phosphate + ADP (R06531, EC 2.7.1.177). Catalysed by L-threonine kinase: CI104_16285.
  L-Threonine O-3-phosphate <=> D-1-Aminopropan-2-ol O-phosphate. L-Threonine O-3-phosphate <=> D-1-Aminopropan-2-ol O-phosphate + CO2 (R06530, EC 4.1.1.81). Catalysed by threonine-phosphate decarboxylase: CI104_07550.
  2-Oxoglutarate <=> Succinyl-CoA. 2-Oxoglutarate + CoA + NAD+ <=> Succinyl-CoA + CO2 + NADH + H+ (R08549, EC 1.2.1.105). Catalysed by 2-oxoglutarate dehydrogenase E1 component: sucA; dihydrolipoyl dehydrogenase: lpdA; 2-oxoglutarate dehydrogenase E2 component (dihydrolipoamide succinyltransferase): CI104_07915.
  D-Glutamate <=> D-Glutamine. D-Glutamine + H2O <=> D-Glutamate + Ammonia (R01579, EC 3.5.1.2). Catalysed by glutaminase: CI104_07995, CI104_12910.
  L-Glutamine <=> D-Glutamine (R00579, EC 5.1.1.10). Catalysed by amino-acid racemase: CI104_20435.
  Long-chain acyl-[acyl-carrier protein] <=> 5'-Methylthioadenosine. Acyl-[acyl-carrier protein] + S-Adenosyl-L-methionine <=> Acyl-carrier protein + 5'-Methylthioadenosine + N-Acyl-L-homoserine lactone (R08940, EC 2.3.1.184). Catalysed by acyl homoserine lactone synthase: CI104_20670.
  4-Hydroxybutanoic acid <=> Succinate semialdehyde. 4-Hydroxybutanoic acid + NAD+ <=> Succinate semialdehyde + NADH + H+ (R01644, EC 1.1.1.61). Catalysed by 4-hydroxybutyrate dehydrogenase / sulfolactaldehyde 3-reductase: CI104_24475.
  2-Methylprop-2-enoyl-CoA <=> (S)-3-Hydroxyisobutyryl-CoA. 2-Methylprop-2-enoyl-CoA + H2O <=> (S)-3-Hydroxyisobutyryl-CoA (R04224, EC 4.2.1.17). Catalysed by 3-hydroxyacyl-CoA dehydrogenase / enoyl-CoA hydratase / 3-hydroxybutyryl-CoA epimerase: fadJ; 3-hydroxyacyl-CoA dehydrogenase / enoyl-CoA hydratase / 3-hydroxybutyryl-CoA epimerase / enoyl-CoA isomerase: fadB.
  (S)-Methylmalonate semialdehyde <=> L-3-Aminoisobutanoate. L-3-Aminoisobutanoate + 2-Oxoglutarate <=> (S)-Methylmalonate semialdehyde + L-Glutamate (R04188, EC 2.6.1.22). Catalysed by 4-aminobutyrate aminotransferase / (S)-3-amino-2-methylpropionate transaminase / 5-aminovalerate transaminase: CI104_19500.
  (9Z,12Z,15Z)-Octadecatrienoic acid <=> Phosphatidylcholine. Phosphatidylcholine + H2O <=> 1-Acyl-sn-glycero-3-phosphocholine + (9Z,12Z,15Z)-Octadecatrienoic acid (R07859, EC 3.1.1.4). Catalysed by phospholipase A1/A2: CI104_24765.
  (9Z,12Z,15Z)-Octadecatrienoic acid <=> Phosphatidylcholine. Phosphatidylcholine + H2O <=> 2-Acyl-sn-glycero-3-phosphocholine + (9Z,12Z,15Z)-Octadecatrienoic acid (R07860, EC 3.1.1.32). Catalysed by phospholipase A1/A2: CI104_24765.
  D-Phenylalanine <=> Phenylpyruvate. D-Phenylalanine + H2O + Quinone <=> Phenylpyruvate + Ammonia + Hydroquinone (R01374, EC 1.4.5.1). Catalysed by D-amino-acid dehydrogenase: CI104_14630.
  2,5-Dihydroxybenzoate <=> Maleylpyruvate. 2,5-Dihydroxybenzoate + Oxygen <=> Maleylpyruvate (R02656, EC 1.13.11.4). Catalysed by gentisate 1,2-dioxygenase: gtdA (CI104_16820).
  3-Fumarylpyruvate <=> Fumarate + Pyruvate. 3-Fumarylpyruvate + H2O <=> Fumarate + Pyruvate (R01085, EC 3.7.1.20). Catalysed by fumarylpyruvate hydrolase: CI104_16815.
  L-Phenylalanine <=> N-Acetyl-L-phenylalanine. Acetyl-CoA + L-Phenylalanine <=> CoA + N-Acetyl-L-phenylalanine (R00693, EC 2.3.1.53). Catalysed by L-phenylalanine/L-methionine N-acetyltransferase: CI104_01505.
  L-Phenylalanine <=> 2-Phenylacetamide. L-Phenylalanine + Oxygen <=> 2-Phenylacetamide + CO2 (R00698, EC 1.11.1.21). Catalysed by catalase-peroxidase: katG (CI104_24035).
  Mandelonitrile <=> Prunasin. Prunasin + H2O <=> Mandelonitrile + D-Glucose (R02558, EC 3.2.1.21). Catalysed by beta-glucosidase: CI104_16760.
  Prunasin <=> Amygdalin. Prunasin + D-Glucose <=> Amygdalin + H2O (R02985, EC 3.2.1.21). Catalysed by beta-glucosidase: CI104_16760.
  Quercetin <=> Isoquercitrin. Isoquercitrin + H2O <=> Quercetin + beta-D-Glucose (R13065, EC 3.2.1.21). Catalysed by beta-glucosidase: CI104_16760.
  4-Coumaryl alcohol <=> p-Hydroxyphenyl lignin (R04007, EC 1.11.1.21). Catalysed by catalase-peroxidase: katG.
  Coniferyl alcohol <=> Guaiacyl lignin (R02596, EC 1.11.1.21). Catalysed by catalase-peroxidase: katG.
  Sinapyl alcohol <=> Syringyl lignin (R03919, EC 1.11.1.21). Catalysed by catalase-peroxidase: katG.
  Itaconate <=> Itaconyl-CoA. ATP + Itaconate + CoA <=> ADP + Orthophosphate + Itaconyl-CoA (R02404, EC 6.2.1.5). Catalysed by succinyl-CoA synthetase alpha subunit: CI104_07925; succinyl-CoA synthetase beta subunit: CI104_07920.
  Glycerone phosphate <=> Methylglyoxal. Glycerone phosphate <=> Methylglyoxal + Orthophosphate (R01016, EC 4.2.3.3). Catalysed by methylglyoxal synthase: mgsA (CI104_09280).
  D-Ribulose 5-phosphate <=> D-Ribulose. ATP + D-Ribulose <=> ADP + D-Ribulose 5-phosphate (R01526, EC 2.7.1.16, 2.7.1.47). Catalysed by L-ribulokinase: araB (CI104_04770); D-ribulokinase: CI104_18670.
  GTP <=> GMP. GTP + H2O <=> GMP + Diphosphate (R00426, EC 3.6.1.9). Catalysed by nucleoside triphosphate diphosphatase: CI104_20045.
  GTP <=> Guanosine 3'-diphosphate 5'-triphosphate. ATP + GTP <=> AMP + Guanosine 3'-diphosphate 5'-triphosphate (R00429, EC 2.7.6.5). Catalysed by GTP pyrophosphokinase: CI104_20050; GTP diphosphokinase / guanosine-3',5'-bis(diphosphate) 3'-diphosphatase: CI104_00455.
  Guanosine 3'-diphosphate 5'-triphosphate <=> Guanosine 3',5'-bis(diphosphate). Guanosine 3'-diphosphate 5'-triphosphate + H2O <=> Guanosine 3',5'-bis(diphosphate) + Orthophosphate (R03409, EC 3.6.1.11, 3.6.1.40). Catalysed by exopolyphosphatase / guanosine-5'-triphosphate,3'-diphosphate pyrophosphatase: CI104_18485, CI104_24950.
  Guanosine 3',5'-bis(diphosphate) <=> GDP. Guanosine 3',5'-bis(diphosphate) + H2O <=> GDP + Diphosphate (R00336, EC 3.1.7.2). Catalysed by GTP diphosphokinase / guanosine-3',5'-bis(diphosphate) 3'-diphosphatase: CI104_00455.
  GDP <=> GTP. GTP + Pyruvate <=> GDP + Phosphoenolpyruvate (R00430, EC 2.7.1.40). Catalysed by pyruvate kinase: CI104_12170, pyk.
  GTP <=> 3',5'-Cyclic GMP. GTP <=> 3',5'-Cyclic GMP + Diphosphate (R00434, EC 4.6.1.1). Catalysed by adenylate cyclase, class 1: CI104_24820.
  GMP <=> Guanosine. ATP + Guanosine <=> ADP + GMP (R01228, EC 2.7.1.73). Catalysed by inosine kinase: CI104_06665.
  Guanine <=> GMP. GMP + Diphosphate <=> Guanine + 5-Phospho-alpha-D-ribose 1-diphosphate (R01229, EC 2.4.2.22, 2.4.2.8). Catalysed by hypoxanthine phosphoribosyltransferase: CI104_05115; xanthine phosphoribosyltransferase: CI104_05760.
  Xanthine <=> Xanthosine 5'-phosphate. Xanthosine 5'-phosphate + Diphosphate <=> Xanthine + 5-Phospho-alpha-D-ribose 1-diphosphate (R02142, EC 2.4.2.22, 2.4.2.8). Catalysed by hypoxanthine phosphoribosyltransferase: CI104_05115; xanthine phosphoribosyltransferase: CI104_05760.
  Xanthosine 5'-phosphate <=> Xanthosine. Xanthosine 5'-phosphate + H2O <=> Xanthosine + Orthophosphate (R02719, EC 3.1.3.5). Catalysed by 5'-nucleotidase: CI104_07680; 5'/3'-nucleotidase: CI104_19935; 5'-nucleotidase / UDP-sugar diphosphatase: ushA.
  Xanthosine <=> Xanthine. Xanthosine + Orthophosphate <=> Xanthine + alpha-D-Ribose 1-phosphate (R02297, EC 2.4.2.1). Catalysed by purine-nucleoside phosphorylase: CI104_18080; purine-nucleoside phosphorylase: deoD; purine/pyrimidine-nucleoside phosphorylase: CI104_06105.
  dGTP <=> dGMP. dGTP + H2O <=> dGMP + Diphosphate (R01855, EC 3.6.1.-). Catalysed by XTP/dITP diphosphohydrolase: CI104_04180.
  dGTP <=> Deoxyguanosine. dGTP + H2O <=> Deoxyguanosine + Triphosphate (R01856, EC 3.1.5.1). Catalysed by dGTPase: CI104_05250.
  Deoxyguanosine <=> dGMP. dGMP + H2O <=> Deoxyguanosine + Orthophosphate (R01968, EC 3.1.3.5, 3.1.3.89). Catalysed by 5'-nucleotidase: CI104_07680; 5'/3'-nucleotidase: CI104_19935; 5'-nucleotidase: CI104_20605; 5'-deoxynucleotidase: CI104_17565; 5'-nucleotidase / UDP-sugar diphosphatase: ushA.
  Deoxyguanosine <=> Guanine. Deoxyguanosine + Orthophosphate <=> Guanine + 2-Deoxy-D-ribose 1-phosphate (R01969, EC 2.4.2.1). Catalysed by purine-nucleoside phosphorylase: CI104_18080; purine-nucleoside phosphorylase: deoD.
  GTP <=> dGTP. GTP + Formate <=> dGTP + CO2 + H2O (R11633, EC 1.1.98.6). Catalysed by ribonucleoside-triphosphate reductase (formate): CI104_22135.
  Dihydrofolate <=> Folate. Dihydrofolate + NAD+ <=> Folate + NADH + H+ (R02235, EC 1.5.1.3). Catalysed by dihydrofolate reductase: folA; dihydrofolate reductase (trimethoprim resistance protein): CI104_25730.
  Folate <=> Tetrahydrofolate. Tetrahydrofolate + 2 NAD+ <=> Folate + 2 NADH + 2 H+ (R00937, EC 1.5.1.3). Catalysed by dihydrofolate reductase: folA; dihydrofolate reductase (trimethoprim resistance protein): CI104_25730.
  Tetrahydrofolate <=> 10-Formyltetrahydrofolate. 10-Formyltetrahydrofolate + H2O <=> Formate + Tetrahydrofolate (R00944, EC 3.5.1.10). Catalysed by formyltetrahydrofolate deformylase: purU (CI104_14330).
  Folinic acid <=> 5,10-Methenyltetrahydrofolate. ATP + Folinic acid + H+ <=> ADP + Orthophosphate + 5,10-Methenyltetrahydrofolate (R02301, EC 6.3.3.2). Catalysed by 5-formyltetrahydrofolate cyclo-ligase: CI104_21115.
  Tetrahydrofolate <=> 10-Formyltetrahydrofolate. L-Methionyl-tRNA + 10-Formyltetrahydrofolate <=> Tetrahydrofolate + N-Formylmethionyl-tRNA (R03940, EC 2.1.2.9). Catalysed by methionyl-tRNA formyltransferase: CI104_02210.
  Tetrahydrofolate <=> 5,10-Methenyltetrahydrofolate. 5'-Phosphoribosylglycinamide + 5,10-Methenyltetrahydrofolate + H2O <=> 5'-Phosphoribosyl-N-formylglycinamide + Tetrahydrofolate (R04326, EC 2.1.2.2). Catalysed by phosphoribosylglycinamide formyltransferase 1: CI104_18475.
  Folate <=> Tetrahydrofolate. Tetrahydrofolate + 2 NADP+ <=> Folate + 2 NADPH + 2 H+ (R00940, EC 1.5.1.3). Catalysed by dihydrofolate reductase: folA; dihydrofolate reductase (trimethoprim resistance protein): CI104_25730.
  Dihydrofolate <=> Folate. Dihydrofolate + NADP+ <=> Folate + NADPH + H+ (R02236, EC 1.5.1.3). Catalysed by dihydrofolate reductase: folA; dihydrofolate reductase (trimethoprim resistance protein): CI104_25730.
  Hydrogen sulfide <=> Thiosulfate. Thiosulfate + Menaquinol <=> Sulfite + Hydrogen sulfide + Menaquinone (R10149, EC 1.8.5.5). Catalysed by thiosulfate reductase cytochrome b subunit: CI104_12255.
  Thiosulfate <=> Sulfite. Thiosulfate + Cyanide ion <=> Sulfite + Thiocyanate (R01931, EC 2.8.1.1). Catalysed by thiosulfate/3-mercaptopyruvate sulfurtransferase: CI104_18575; thiosulfate sulfurtransferase: CI104_01600.
  P1,P4-Bis(5'-adenosyl)tetraphosphate <=> ADP. P1,P4-Bis(5'-adenosyl)tetraphosphate + H2O <=> 2 ADP (R00125, EC 3.6.1.41). Catalysed by bis(5'-nucleosyl)-tetraphosphatase (symmetrical): apaH (CI104_04710).
  AMP <=> Adenine. AMP + H2O <=> Adenine + D-Ribose 5-phosphate (R00182, EC 3.2.2.4). Catalysed by AMP nucleosidase: CI104_16015; pyrimidine/purine-5'-nucleotide nucleosidase: CI104_20115.
  Adenosine <=> Adenine. Adenosine + Orthophosphate <=> Adenine + alpha-D-Ribose 1-phosphate (R01561, EC 2.4.2.1). Catalysed by purine-nucleoside phosphorylase: CI104_18080; purine-nucleoside phosphorylase: deoD; purine-nucleoside/S-methyl-5'-thioadenosine phosphorylase / adenosine deaminase: CI104_18945; purine/pyrimidine-nucleoside phosphorylase: CI104_06105.
  AMP <=> Adenine. AMP + Diphosphate <=> Adenine + 5-Phospho-alpha-D-ribose 1-diphosphate (R00190, EC 2.4.2.7). Catalysed by adenine phosphoribosyltransferase: CI104_06615.
  ATP <=> AMP. ATP + H2O <=> AMP + Diphosphate (R00087, EC 3.6.1.9). Catalysed by nucleoside triphosphate diphosphatase: CI104_20045.
  ATP <=> 3',5'-Cyclic AMP. ATP <=> 3',5'-Cyclic AMP + Diphosphate (R00089, EC 4.6.1.1). Catalysed by adenylate cyclase, class 1: CI104_24820.
  3',5'-Cyclic AMP <=> AMP. 3',5'-Cyclic AMP + H2O <=> AMP (R00191, EC 3.1.4.53). Catalysed by 3',5'-cyclic-AMP phosphodiesterase: CI104_03845.
  dATP <=> dADP. dATP + Pyruvate <=> dADP + Phosphoenolpyruvate (R01138, EC 2.7.1.40). Catalysed by pyruvate kinase: CI104_12170, pyk.
  dADP <=> dAMP. ATP + dAMP <=> ADP + dADP (R01547, EC 2.7.4.3). Catalysed by adenylate kinase: CI104_06645.
  dAMP <=> Deoxyadenosine. dAMP + H2O <=> Deoxyadenosine + Orthophosphate (R02088, EC 3.1.3.5, 3.1.3.89). Catalysed by 5'-nucleotidase: CI104_07680; 5'/3'-nucleotidase: CI104_19935; 5'-nucleotidase: CI104_20605; 5'-deoxynucleotidase: CI104_17565; 5'-nucleotidase / UDP-sugar diphosphatase: ushA.
  Deoxyadenosine <=> Deoxyinosine. Deoxyadenosine + H2O <=> Deoxyinosine + Ammonia (R02556, EC 3.5.4.4). Catalysed by adenosine deaminase: CI104_12545.
  Deoxyadenosine <=> Adenine. Deoxyadenosine + Orthophosphate <=> Adenine + 2-Deoxy-D-ribose 1-phosphate (R02557, EC 2.4.2.1). Catalysed by purine-nucleoside phosphorylase: CI104_18080; purine-nucleoside phosphorylase: deoD.
  ATP <=> dATP. ATP + Formate <=> dATP + CO2 + H2O (R11634, EC 1.1.98.6). Catalysed by ribonucleoside-triphosphate reductase (formate): CI104_22135.
  Methanesulfonic acid <=> Sulfite. Methanesulfonic acid + Reduced FMN + Oxygen <=> FMN + Sulfite + H2O + Formaldehyde (R10206, EC 1.14.14.34, 1.14.14.5). Catalysed by FMN reductase: CI104_09185; alkanesulfonate monooxygenase: ssuD (CI104_09175).
  Dimethyl sulfide <=> Dimethyl sulfoxide. Dimethyl sulfide + Menaquinone + H2O <=> Dimethyl sulfoxide + Menaquinol (R09501, EC 1.8.5.3). Catalysed by anaerobic dimethyl sulfoxide reductase subunit A: CI104_08940, CI104_22940; anaerobic dimethyl sulfoxide reductase subunit B: dmsB (CI104_08945), dmsB (CI104_12715), dmsB (CI104_22935); anaerobic dimethyl sulfoxide reductase subunit C: CI104_08950, CI104_22930.
  L-Methionine <=> L-Methionine S-oxide. L-Methionine + Thioredoxin disulfide + H2O <=> L-Methionine S-oxide + Thioredoxin (R02025, EC 1.8.4.14). Catalysed by L-methionine (R)-S-oxide reductase: CI104_15220.
